Peptidoglycan biosynthesis - Citrobacter sp. LUTT5
KEGG pathway citr00550
Organism: Citrobacter sp. LUTT5 (Prokaryotes > Bacteria > Enterobacteria > Citrobacter)
The steps and any description are KEGG's general ones. This genome's genes are matched to them by orthology.
Only part of this genome's gene assignments is listed here.
Class: Metabolism > Glycan biosynthesis and metabolism

Peptidoglycan is a macromolecule made of long aminosugar strands cross-linked by short peptides. It forms the cell wall in bacteria surrounding the cytoplasmic membrane. The glycan strands are typically comprised of repeating N-acetylglucosamine (GlcNAc) and N-acetylmuramic acid (MurNAc) disaccharides. Each MurNAc is linked to a peptide of three to five amino acid residues. Disaccharide subunits are first assembled on the cytoplasmic side of the bacterial membrane on a polyisoprenoid anchor (lipid I and II). Polymerization of disaccharide subunits by transglycosylases and cross-linking of glycan strands by transpeptidases occur on the other side of the membrane. Bacterial cell wall biosynthesis inhibitors form a major class of antibiotics.

## Reactions
* UDP-N-acetyl-alpha-D-glucosamine => UDP-N-acetyl-3-(1-carboxyvinyl)-D-glucosamine. Phosphoenolpyruvate + UDP-N-acetyl-alpha-D-glucosamine <=> UDP-N-acetyl-3-(1-carboxyvinyl)-D-glucosamine + Orthophosphate (R00660, EC 2.5.1.7). Catalysed by UDP-N-acetylglucosamine 1-carboxyvinyltransferase: murA (GUC46_02540).
* UDP-N-acetyl-3-(1-carboxyvinyl)-D-glucosamine => UDP-N-acetylmuramate. UDP-N-acetylmuramate + NAD+ <=> UDP-N-acetyl-3-(1-carboxyvinyl)-D-glucosamine + NADH + H+ (R03191, EC 1.3.1.98). Catalysed by UDP-N-acetylmuramate dehydrogenase: murB (GUC46_22670).
* UDP-N-acetylmuramate => UDP-N-acetylmuramoyl-L-alanine. ATP + UDP-N-acetylmuramate + L-Alanine <=> ADP + Orthophosphate + UDP-N-acetylmuramoyl-L-alanine (R03193, EC 6.3.2.8). Catalysed by UDP-N-acetylmuramate--alanine ligase: murC (GUC46_19825).
* UDP-N-acetylmuramoyl-L-alanine => UDP-N-acetylmuramoyl-L-alanyl-D-glutamate. ATP + UDP-N-acetylmuramoyl-L-alanine + D-Glutamate <=> ADP + Orthophosphate + UDP-N-acetylmuramoyl-L-alanyl-D-glutamate (R02783, EC 6.3.2.9). Catalysed by UDP-N-acetylmuramoylalanine--D-glutamate ligase: murD (GUC46_19840).
* UDP-N-acetylmuramoyl-L-alanyl-gamma-D-glutamyl-L-lysine + D-Alanyl-D-alanine => UDPMurNAc(oyl-L-Ala-D-gamma-Glu-L-Lys-D-Ala-D-Ala). ATP + UDP-N-acetylmuramoyl-L-alanyl-gamma-D-glutamyl-L-lysine + D-Alanyl-D-alanine <=> ADP + Orthophosphate + UDPMurNAc(oyl-L-Ala-D-gamma-Glu-L-Lys-D-Ala-D-Ala) (R04573, EC 6.3.2.10). Catalysed by UDP-N-acetylmuramoyl-tripeptide--D-alanyl-D-alanine ligase: murF (GUC46_19850).
* UDPMurNAc(oyl-L-Ala-D-gamma-Glu-L-Lys-D-Ala-D-Ala) + di-trans,poly-cis-Undecaprenyl phosphate => MurAc(oyl-L-Ala-D-gamma-Glu-L-Lys-D-Ala-D-Ala)-diphospho-undecaprenol. UDPMurNAc(oyl-L-Ala-D-gamma-Glu-L-Lys-D-Ala-D-Ala) + di-trans,poly-cis-Undecaprenyl phosphate <=> UMP + MurAc(oyl-L-Ala-D-gamma-Glu-L-Lys-D-Ala-D-Ala)-diphospho-undecaprenol (R05629, EC 2.7.8.13). Catalysed by phospho-N-acetylmuramoyl-pentapeptide-transferase: mraY (GUC46_19845).
* MurAc(oyl-L-Ala-D-gamma-Glu-L-Lys-D-Ala-D-Ala)-diphospho-undecaprenol => Undecaprenyl-diphospho-N-acetylmuramoyl-(N-acetylglucosamine)-L-alanyl-gamma-D-glutamyl-L-lysyl-D-alanyl-D-alanine. MurAc(oyl-L-Ala-D-gamma-Glu-L-Lys-D-Ala-D-Ala)-diphospho-undecaprenol + UDP-N-acetyl-alpha-D-glucosamine <=> Undecaprenyl-diphospho-N-acetylmuramoyl-(N-acetylglucosamine)-L-alanyl-gamma-D-glutamyl-L-lysyl-D-alanyl-D-alanine + UDP (R05662, EC 2.4.1.227). Catalysed by UDP-N-acetylglucosamine--N-acetylmuramyl-(pentapeptide) pyrophosphoryl-undecaprenol N-acetylglucosamine transferase: murG (GUC46_19830).
* UDP-N-acetylmuramoyl-L-alanyl-D-glutamate => UDP-N-acetylmuramoyl-L-alanyl-gamma-D-glutamyl-meso-2,6-diaminopimelate. ATP + UDP-N-acetylmuramoyl-L-alanyl-D-glutamate + meso-2,6-Diaminoheptanedioate <=> ADP + Orthophosphate + UDP-N-acetylmuramoyl-L-alanyl-gamma-D-glutamyl-meso-2,6-diaminopimelate (R02788, EC 6.3.2.13). Catalysed by UDP-N-acetylmuramoyl-L-alanyl-D-glutamate--2,6-diaminopimelate ligase: murE (GUC46_19855).
* UDP-N-acetylmuramoyl-L-alanyl-gamma-D-glutamyl-meso-2,6-diaminopimelate + D-Alanyl-D-alanine => UDP-N-acetylmuramoyl-L-alanyl-D-glutamyl-6-carboxy-L-lysyl-D-alanyl-D-alanine. ATP + UDP-N-acetylmuramoyl-L-alanyl-gamma-D-glutamyl-meso-2,6-diaminopimelate + D-Alanyl-D-alanine <=> ADP + Orthophosphate + UDP-N-acetylmuramoyl-L-alanyl-D-glutamyl-6-carboxy-L-lysyl-D-alanyl-D-alanine (R04617, EC 6.3.2.10). Catalysed by UDP-N-acetylmuramoyl-tripeptide--D-alanyl-D-alanine ligase: murF.
* UDP-N-acetylmuramoyl-L-alanyl-D-glutamyl-6-carboxy-L-lysyl-D-alanyl-D-alanine + di-trans,poly-cis-Undecaprenyl phosphate => Undecaprenyl-diphospho-N-acetylmuramoyl-L-alanyl-D-glutamyl-meso-2,6-diaminopimeloyl-D-alanyl-D-alanine. UDP-N-acetylmuramoyl-L-alanyl-D-glutamyl-6-carboxy-L-lysyl-D-alanyl-D-alanine + di-trans,poly-cis-Undecaprenyl phosphate <=> UMP + Undecaprenyl-diphospho-N-acetylmuramoyl-L-alanyl-D-glutamyl-meso-2,6-diaminopimeloyl-D-alanyl-D-alanine (R05630, EC 2.7.8.13). Catalysed by phospho-N-acetylmuramoyl-pentapeptide-transferase: mraY.
* Undecaprenyl-diphospho-N-acetylmuramoyl-L-alanyl-D-glutamyl-meso-2,6-diaminopimeloyl-D-alanyl-D-alanine => Undecaprenyl-diphospho-N-acetylmuramoyl-(N-acetylglucosamine)-L-alanyl-D-glutamyl-meso-2,6-diaminopimeloyl-D-alanyl-D-alanine. Undecaprenyl-diphospho-N-acetylmuramoyl-L-alanyl-D-glutamyl-meso-2,6-diaminopimeloyl-D-alanyl-D-alanine + UDP-N-acetyl-alpha-D-glucosamine <=> Undecaprenyl-diphospho-N-acetylmuramoyl-(N-acetylglucosamine)-L-alanyl-D-glutamyl-meso-2,6-diaminopimeloyl-D-alanyl-D-alanine + UDP (R05032, EC 2.4.1.227). Catalysed by UDP-N-acetylglucosamine--N-acetylmuramyl-(pentapeptide) pyrophosphoryl-undecaprenol N-acetylglucosamine transferase: murG.
* UDP-N-acetyl-3-(1-carboxyvinyl)-D-glucosamine => UDP-N-acetylmuramate. UDP-N-acetylmuramate + NADP+ <=> UDP-N-acetyl-3-(1-carboxyvinyl)-D-glucosamine + NADPH + H+ (R03192, EC 1.3.1.98). Catalysed by UDP-N-acetylmuramate dehydrogenase: murB.
* D-Alanine <=> D-Alanyl-D-alanine. ATP + 2 D-Alanine <=> ADP + Orthophosphate + D-Alanyl-D-alanine (R01150, EC 6.3.2.4). Catalysed by D-alanine-D-alanine ligase: GUC46_19820.
* trans,trans-Farnesyl diphosphate => di-trans,poly-cis-Undecaprenyl diphosphate. trans,trans-Farnesyl diphosphate + 8 Isopentenyl diphosphate <=> di-trans,poly-cis-Undecaprenyl diphosphate + 8 Diphosphate (R06447, EC 2.5.1.31). Catalysed by undecaprenyl diphosphate synthase: ispU (GUC46_19355).
* di-trans,poly-cis-Undecaprenyl diphosphate => di-trans,poly-cis-Undecaprenyl phosphate. di-trans,poly-cis-Undecaprenyl diphosphate + H2O <=> di-trans,poly-cis-Undecaprenyl phosphate + Orthophosphate (R05627, EC 3.6.1.27). Catalysed by undecaprenyl-diphosphatase: ybjG (GUC46_15660).

## Other genes on the map
* ftsI (GUC46_10255): cell division protein FtsI (penicillin-binding protein 3) [K03587; EC 3.4.16.4]
* ftsI (GUC46_19860): cell division protein FtsI (penicillin-binding protein 3) [K03587; EC 3.4.16.4]
* ftsW (GUC46_19835): (GenBank) cell division protein FtsW [K03588; EC 2.4.99.28]
* mtgA (GUC46_02450): peptidoglycan glycosyltransferase [K03814; EC 2.4.99.28]
* mrcB (GUC46_19490): penicillin-binding protein 1B [K05365; EC 2.4.99.28, 3.4.16.4]
* mrcA (GUC46_01605): penicillin-binding protein 1A [K05366; EC 2.4.99.28, 3.4.16.4]
* pbpC (GUC46_06460): penicillin-binding protein 1C [K05367; EC 2.4.99.28]
* mrdB (GUC46_16700): peptidoglycan glycosyltransferase [K05837; EC 2.4.99.28]
* dacD (GUC46_08970): serine-type D-Ala-D-Ala carboxypeptidase (penicillin-binding protein 5/6) [K07258; EC 3.4.16.4]
* dacC (GUC46_15670): serine-type D-Ala-D-Ala carboxypeptidase (penicillin-binding protein 5/6) [K07258; EC 3.4.16.4]
* dacA (GUC46_16710): serine-type D-Ala-D-Ala carboxypeptidase (penicillin-binding protein 5/6) [K07258; EC 3.4.16.4]
